A KEGG organism pathway
Organism: Streptococcus suis 98HAH33 (serotype 2) (Prokaryotes > Bacteria > Bacilli > Streptococcus)
Genes are placed on KEGG's reference pathway by orthology. The organism may not use every step.
Only part of this genome's gene assignments is listed here. (part 2 of 2)

Further reactions:
- 3-Phospho-D-glycerate <=> 3-Phosphonooxypyruvate. 3-Phospho-D-glycerate + NAD+ <=> 3-Phosphonooxypyruvate + NADH + H+ (R01513, EC 1.1.1.95). Catalysed by D-3-phosphoglycerate dehydrogenase / 2-oxoglutarate reductase: SSU98_0667.
- L-Serine <=> Pyruvate. L-Serine <=> Pyruvate + Ammonia (R00220, EC 4.3.1.17, 4.3.1.19). Catalysed by L-serine dehydratase: SSU98_2169, SSU98_2170; threonine dehydratase: SSU98_1888.
- L-Serine <=> O-Phospho-L-serine. O-Phospho-L-serine + H2O <=> L-Serine + Orthophosphate (R00582, EC 3.1.3.3). Catalysed by phosphoserine phosphatase: SSU98_1518.
- O-Phospho-L-serine <=> 3-Phosphonooxypyruvate. O-Phospho-L-serine + 2-Oxoglutarate <=> 3-Phosphonooxypyruvate + L-Glutamate (R04173, EC 2.6.1.52). Catalysed by phosphoserine aminotransferase: SSU98_0665.
- L-Cystathionine <=> L-Homocysteine. L-Cystathionine + H2O <=> L-Homocysteine + Ammonia + Pyruvate (R01286, EC 4.4.1.13). Catalysed by cysteine-S-conjugate beta-lyase: SSU98_1570.
- 2-(2'-Methylthio)ethylmalic acid <=> 3-(2'-Methylthio)ethylmalic acid (R08620, EC 4.2.1.170). Catalysed by 3-isopropylmalate/(R)-2-methylmalate dehydratase large subunit: SSU98_1952.
- 2-Oxo-5-methylthiopentanoic acid <=> Homomethionine. 2-Oxo-5-methylthiopentanoic acid + L-Amino acid <=> Homomethionine + 2-Oxo acid (R08622, EC 2.6.1.-). Catalysed by branched-chain amino acid aminotransferase: SSU98_0769.
- L-Homocysteine <=> L-Methionine. 5-Methyltetrahydropteroyltri-L-glutamate + L-Homocysteine <=> Tetrahydropteroyltri-L-glutamate + L-Methionine (R04405, EC 2.1.1.14). Catalysed by 5-methyltetrahydropteroyltriglutamate--homocysteine methyltransferase: SSU98_1784.
- L-Homocysteine <=> L-Methionine. S-Methyl-L-methionine + L-Homocysteine <=> 2 L-Methionine (R11063, EC 2.1.1.10). Catalysed by homocysteine S-methyltransferase: SSU98_2025.
- D-Glycerate <=> 2-Phospho-D-glycerate. D-Glycerate + ATP <=> 2-Phospho-D-glycerate + ADP (R08572, EC 2.7.1.165). Catalysed by glycerate 2-kinase: SSU98_1515.
- 2-Phospho-D-glycerate <=> Phosphoenolpyruvate. 2-Phospho-D-glycerate <=> Phosphoenolpyruvate + H2O (R00658, EC 4.2.1.11). Catalysed by enolase 1/2/3: SSU98_1513.
- 2-Phospho-D-glycerate <=> 3-Phospho-D-glycerate (R01518, EC 5.4.2.11). Catalysed by 2,3-bisphosphoglycerate-dependent phosphoglycerate mutase: SSU98_1650.
- Ammonia <=> Carbamoyl phosphate. ATP + Ammonia + HCO3- <=> ADP + Carbamoyl phosphate + H2O (R00150, EC 2.7.2.2). Catalysed by carbamate kinase: SSU98_0626.
- Ammonia <=> L-Glutamine. L-Glutamine + H2O <=> L-Glutamate + Ammonia (R00256, EC 6.3.5.5). Catalysed by carbamoyl-phosphate synthase large subunit: SSU98_0793; carbamoyl-phosphate synthase small subunit: SSU98_0792.
- L-Proline <=> (S)-1-Pyrroline-5-carboxylate. L-Proline + NAD+ <=> (S)-1-Pyrroline-5-carboxylate + NADH + H+ (R01248, EC 1.5.1.2). Catalysed by pyrroline-5-carboxylate reductase: SSU98_0560.
- L-Proline <=> (S)-1-Pyrroline-5-carboxylate. L-Proline + NADP+ <=> (S)-1-Pyrroline-5-carboxylate + NADPH + H+ (R01251, EC 1.5.1.2). Catalysed by pyrroline-5-carboxylate reductase: SSU98_0560.
- ATP + Glycerol <=> ADP + sn-Glycerol 3-phosphate (R00847, EC 2.7.1.30). Catalysed by glycerol kinase: SSU98_0721.
- Links Glycerol and Glycerone. Glycerol + NAD+ <=> Glycerone + NADH + H+ (R01034, EC 1.1.1.6). Catalysed by glycerol dehydrogenase: SSU98_0716.
- Phosphatidate <=> CDP-diacylglycerol. CTP + Phosphatidate <=> Diphosphate + CDP-diacylglycerol (R01799, EC 2.7.7.41). Catalysed by phosphatidate cytidylyltransferase: SSU98_1968.
- Phosphatidate <=> 1-Acyl-sn-glycerol 3-phosphate. Phosphatidate + CoA <=> 1-Acyl-sn-glycerol 3-phosphate + Acyl-CoA (R02241, EC 2.3.1.51). Catalysed by 1-acyl-sn-glycerol-3-phosphate acyltransferase: SSU98_0653.
- 1,2-Diacyl-sn-glycerol <=> Phosphatidate. ATP + 1,2-Diacyl-sn-glycerol <=> ADP + Phosphatidate (R02240, EC 2.7.1.107). Catalysed by diacylglycerol kinase (ATP): SSU98_1196.
- ADP <=> ATP. ATP + NDP <=> ADP + Nucleoside triphosphate (R00331, EC 2.7.4.6). Catalysed by nucleoside-diphosphate kinase: SSU98_0839.
- L-Glutamate 5-semialdehyde <=> L-Glutamyl 5-phosphate. L-Glutamate 5-semialdehyde + Orthophosphate + NADP+ <=> L-Glutamyl 5-phosphate + NADPH + H+ (R03313, EC 1.2.1.41). Catalysed by glutamate-5-semialdehyde dehydrogenase: SSU98_0559.
- sn-Glycerol 3-phosphate <=> Glycerone phosphate. sn-Glycerol 3-phosphate + NAD+ <=> Glycerone phosphate + NADH + H+ (R00842, EC 1.1.1.94). Catalysed by glycerol-3-phosphate dehydrogenase (NAD(P)+): SSU98_2040.
- sn-Glycerol 3-phosphate <=> Glycerone phosphate. sn-Glycerol 3-phosphate + NADP+ <=> Glycerone phosphate + NADPH + H+ (R00844, EC 1.1.1.94). Catalysed by glycerol-3-phosphate dehydrogenase (NAD(P)+): SSU98_2040.
- sn-Glycerol 3-phosphate <=> Glycerone phosphate. sn-Glycerol 3-phosphate + Oxygen <=> Glycerone phosphate + Hydrogen peroxide (R00846, EC 1.1.3.21). Catalysed by alpha-glycerophosphate oxidase: SSU98_0722.
- sn-Glycerol 3-phosphate <=> 1-Acyl-sn-glycerol 3-phosphate. Acyl phosphate + sn-Glycerol 3-phosphate <=> 1-Acyl-sn-glycerol 3-phosphate + Orthophosphate (R12241, EC 2.3.1.275). Catalysed by acyl phosphate:glycerol-3-phosphate acyltransferase: SSU98_0759.
- D-Ribulose 5-phosphate <=> D-Xylulose 5-phosphate (R01529, EC 5.1.3.1). Catalysed by ribulose-phosphate 3-epimerase: SSU98_1998.
- D-Fructose 1,6-bisphosphate <=> Glycerone phosphate + D-Glyceraldehyde 3-phosphate (R01068, EC 4.1.2.13). Catalysed by fructose-bisphosphate aldolase, class II: SSU98_0330.
- D-Glyceraldehyde 3-phosphate <=> Glycerone phosphate (R01015, EC 5.3.1.1). Catalysed by triosephosphate isomerase (TIM): SSU98_0525.
- D-Glyceraldehyde 3-phosphate <=> 3-Phospho-D-glyceroyl phosphate. D-Glyceraldehyde 3-phosphate + Orthophosphate + NAD+ <=> 3-Phospho-D-glyceroyl phosphate + NADH + H+ (R01061, EC 1.2.1.12). Catalysed by glyceraldehyde 3-phosphate dehydrogenase (phosphorylating): SSU98_0158.
- D-Glyceraldehyde 3-phosphate + D-Fructose 6-phosphate <=> D-Erythrose 4-phosphate + D-Xylulose 5-phosphate. D-Fructose 6-phosphate + D-Glyceraldehyde 3-phosphate <=> D-Erythrose 4-phosphate + D-Xylulose 5-phosphate (R01067, EC 2.2.1.1). Catalysed by transketolase: SSU98_2055.
- D-Glyceraldehyde 3-phosphate + Sedoheptulose 7-phosphate <=> D-Xylulose 5-phosphate + D-Ribose 5-phosphate. Sedoheptulose 7-phosphate + D-Glyceraldehyde 3-phosphate <=> D-Ribose 5-phosphate + D-Xylulose 5-phosphate (R01641, EC 2.2.1.1). Catalysed by transketolase: SSU98_2055.
- D-Ribose 5-phosphate <=> 5-Phospho-alpha-D-ribose 1-diphosphate. ATP + D-Ribose 5-phosphate <=> AMP + 5-Phospho-alpha-D-ribose 1-diphosphate (R01049, EC 2.7.6.1). Catalysed by ribose-phosphate pyrophosphokinase: SSU98_0024, SSU98_1078.
- D-Ribose 5-phosphate <=> D-Ribulose 5-phosphate (R01056, EC 5.3.1.6). Catalysed by ribose 5-phosphate isomerase A: SSU98_1458.
- D-Glyceraldehyde 3-phosphate + Sedoheptulose 7-phosphate <=> D-Erythrose 4-phosphate + D-Fructose 6-phosphate. Sedoheptulose 7-phosphate + D-Glyceraldehyde 3-phosphate <=> D-Erythrose 4-phosphate + D-Fructose 6-phosphate (R08575, EC 2.2.1.2). Catalysed by transaldolase: SSU98_0714.
- 2-Oxoadipate <=> Glutaryl-CoA. 2-Oxoadipate + CoA + NAD+ <=> Glutaryl-CoA + CO2 + NADH + H+ (R01933, EC 1.2.1.-). Catalysed by dihydrolipoyl dehydrogenase: SSU98_1837.
- L-Arginine <=> L-Citrulline. L-Arginine + H2O <=> L-Citrulline + Ammonia (R00552, EC 3.5.3.6). Catalysed by arginine deiminase: SSU98_0623.
- Prephenate <=> 3-(4-Hydroxyphenyl)pyruvate. Prephenate + NAD+ <=> 3-(4-Hydroxyphenyl)pyruvate + CO2 + NADH + H+ (R01728, EC 1.3.1.12). Catalysed by prephenate dehydrogenase: SSU98_1276.
- Isocitrate <=> Oxalosuccinate. Isocitrate + NADP+ <=> Oxalosuccinate + NADPH + H+ (R01899, EC 1.1.1.42). Catalysed by isocitrate dehydrogenase: SSU98_1216.
- Oxalosuccinate <=> 2-Oxoglutarate. Oxalosuccinate <=> 2-Oxoglutarate + CO2 (R00268, EC 1.1.1.42). Catalysed by isocitrate dehydrogenase: SSU98_1216.
- D-Glucose 1-phosphate <=> alpha-D-Glucose 6-phosphate (R00959, EC 5.4.2.2). Catalysed by phosphoglucomutase: SSU98_0687.
- alpha-D-Glucose 6-phosphate <=> beta-D-Glucose 6-phosphate (R02739, EC 5.3.1.9). Catalysed by glucose-6-phosphate isomerase: SSU98_2051.
- beta-D-Glucose 6-phosphate <=> D-Glucono-1,5-lactone 6-phosphate. beta-D-Glucose 6-phosphate + NADP+ <=> D-Glucono-1,5-lactone 6-phosphate + NADPH + H+ (R02736, EC 1.1.1.363, 1.1.1.49). Catalysed by glucose-6-phosphate 1-dehydrogenase: SSU98_1201.
- D-Glucono-1,5-lactone 6-phosphate <=> 6-Phospho-D-gluconate. D-Glucono-1,5-lactone 6-phosphate + H2O <=> 6-Phospho-D-gluconate (R02035, EC 3.1.1.31). Catalysed by 6-phosphogluconolactonase: SSU98_1507.
- 6-Phospho-D-gluconate <=> D-Ribulose 5-phosphate. 6-Phospho-D-gluconate + NADP+ <=> D-Ribulose 5-phosphate + CO2 + NADPH + H+ (R01528, EC 1.1.1.44). Catalysed by 6-phosphogluconate dehydrogenase: SSU98_1745.
- 6-Phospho-D-gluconate <=> D-Ribulose 5-phosphate. 6-Phospho-D-gluconate + NAD+ <=> D-Ribulose 5-phosphate + CO2 + NADH + H+ (R10221, EC 1.1.1.343). Catalysed by 6-phosphogluconate dehydrogenase: SSU98_1745.
- beta-D-Glucose 6-phosphate <=> D-Glucono-1,5-lactone 6-phosphate. beta-D-Glucose 6-phosphate + NAD+ <=> D-Glucono-1,5-lactone 6-phosphate + NADH + H+ (R10907, EC 1.1.1.363). Catalysed by glucose-6-phosphate 1-dehydrogenase: SSU98_1201.
- alpha-D-Glucose 6-phosphate <=> beta-D-Fructose 6-phosphate (R02740, EC 5.3.1.9). Catalysed by glucose-6-phosphate isomerase: SSU98_2051.
- alpha-D-Glucose 6-phosphate <=> D-Fructose 6-phosphate (R13199, EC 5.3.1.9). Catalysed by glucose-6-phosphate isomerase: SSU98_2051.
- D-Glucose 1-phosphate <=> D-Glucose 6-phosphate (R08639, EC 5.4.2.2). Catalysed by phosphoglucomutase: SSU98_0687.
- D-Glucose 6-phosphate <=> D-Glucose. ATP + D-Glucose <=> ADP + D-Glucose 6-phosphate (R00299, EC 2.7.1.2). Catalysed by glucokinase: SSU98_0832.
- D-Glucose 6-phosphate <=> D-Fructose 6-phosphate (R00771, EC 5.3.1.9). Catalysed by glucose-6-phosphate isomerase: SSU98_2051.
- 1D-myo-Inositol 3-phosphate <=> myo-Inositol. 1D-myo-Inositol 3-phosphate + H2O <=> myo-Inositol + Orthophosphate (R01187, EC 3.1.3.25). Catalysed by myo-inositol-1(or 4)-monophosphatase: SSU98_1119.
- Starch <=> D-Glucose 1-phosphate. Starch + Orthophosphate <=> Amylose + D-Glucose 1-phosphate (R02111, EC 2.4.1.1). Catalysed by glycogen phosphorylase: SSU98_0380, SSU98_1452; 4-alpha-glucanotransferase: SSU98_0379, SSU98_2134; pullulanase: SSU98_2140.
- L-Homoserine <=> O-Succinyl-L-homoserine. Succinyl-CoA + L-Homoserine <=> CoA + O-Succinyl-L-homoserine (R01777, EC 2.3.1.46). Catalysed by homoserine O-succinyltransferase/O-acetyltransferase: SSU98_1322.
- O-Succinyl-L-homoserine <=> Succinate + L-Cystathionine. O-Succinyl-L-homoserine + L-Cysteine <=> L-Cystathionine + Succinate (R03260, EC 2.5.1.48). Catalysed by cystathionine gamma-synthase: SSU98_1571.
- L-Threonine <=> Glycine. L-Threonine <=> Glycine + Acetaldehyde (R00751, EC 4.1.2.48). Catalysed by threonine aldolase: SSU98_0772.
- L-Threonine <=> 2-Oxobutanoate. L-Threonine <=> 2-Oxobutanoate + Ammonia (R00996, EC 4.3.1.19). Catalysed by threonine dehydratase: SSU98_1888.
- Aminofructose 6-phosphate <=> Iminoerythrose 4-phosphate. Aminofructose 6-phosphate + D-Ribose 5-phosphate <=> Iminoerythrose 4-phosphate + Sedoheptulose 7-phosphate (R06590, EC 2.2.1.1). Catalysed by transketolase: SSU98_2055.
- AMP <=> ADP. ATP + AMP <=> 2 ADP (R00127, EC 2.7.4.3). Catalysed by adenylate kinase: SSU98_0093.
- IMP <=> 1-(5'-Phosphoribosyl)-5-formamido-4-imidazolecarboxamide. IMP + H2O <=> 1-(5'-Phosphoribosyl)-5-formamido-4-imidazolecarboxamide (R01127, EC 3.5.4.10). Catalysed by phosphoribosylaminoimidazolecarboxamide formyltransferase / IMP cyclohydrolase: SSU98_0034.
- IMP <=> Xanthosine 5'-phosphate. IMP + NAD+ + H2O <=> Xanthosine 5'-phosphate + NADH + H+ (R01130, EC 1.1.1.205). Catalysed by IMP dehydrogenase: SSU98_2181.
- Xanthosine 5'-phosphate <=> Xanthine. Xanthosine 5'-phosphate + Diphosphate <=> Xanthine + 5-Phospho-alpha-D-ribose 1-diphosphate (R02142, EC 2.4.2.8). Catalysed by hypoxanthine phosphoribosyltransferase: SSU98_0017.
- Xanthosine 5'-phosphate <=> Xanthosine. Xanthosine 5'-phosphate + H2O <=> Xanthosine + Orthophosphate (R02719, EC 3.1.3.5). Catalysed by 5'-nucleotidase / UDP-sugar diphosphatase: SSU98_2122.
- Xanthosine <=> Xanthine. Xanthosine + Orthophosphate <=> Xanthine + alpha-D-Ribose 1-phosphate (R02297, EC 2.4.2.1). Catalysed by purine-nucleoside phosphorylase: SSU98_1454; purine-nucleoside phosphorylase: SSU98_1453.
- L-Asparagine <=> L-Aspartate. ATP + L-Aspartate + Ammonia <=> AMP + Diphosphate + L-Asparagine (R00483, EC 6.3.1.1). Catalysed by aspartate--ammonia ligase: SSU98_0456.
- L-Asparagine <=> L-Aspartate. L-Asparagine + H2O <=> L-Aspartate + Ammonia (R00485, EC 3.5.1.1). Catalysed by L-asparaginase: SSU98_0334.
- L-Asparagine <=> L-Aspartate. ATP + L-Aspartate + L-Glutamine + H2O <=> AMP + Diphosphate + L-Asparagine + L-Glutamate (R00578, EC 6.3.5.4). Catalysed by asparagine synthase (glutamine-hydrolysing): SSU98_0918.
- (S)-Lactate <=> Pyruvate. (S)-Lactate + NAD+ <=> Pyruvate + NADH + H+ (R00703, EC 1.1.1.27). Catalysed by L-lactate dehydrogenase: SSU98_1087.
- Ethanol <=> Acetaldehyde. Ethanol + NAD+ <=> Acetaldehyde + NADH + H+ (R00754, EC 1.1.1.1). Catalysed by acetaldehyde dehydrogenase / alcohol dehydrogenase: SSU98_0275; alcohol dehydrogenase, propanol-preferring: SSU98_0274.
- 5-Phosphoribosylamine <=> 5-Phospho-alpha-D-ribose 1-diphosphate. 5-Phosphoribosylamine + Diphosphate + L-Glutamate <=> L-Glutamine + 5-Phospho-alpha-D-ribose 1-diphosphate + H2O (R01072, EC 2.4.2.14). Catalysed by amidophosphoribosyltransferase: SSU98_0031.
- L-Leucine <=> 4-Methyl-2-oxopentanoate. L-Leucine + 2-Oxoglutarate <=> 4-Methyl-2-oxopentanoate + L-Glutamate (R01090, EC 2.6.1.42). Catalysed by branched-chain amino acid aminotransferase: SSU98_0769.
- alpha-D-Glucose <=> beta-D-Glucose (R01602, EC 5.1.3.3). Catalysed by aldose 1-epimerase: SSU98_0443.
- beta-D-Glucose <=> beta-D-Glucose 6-phosphate. ATP + beta-D-Glucose <=> ADP + beta-D-Glucose 6-phosphate (R01600, EC 2.7.1.2). Catalysed by glucokinase: SSU98_0832.
- Apo-[acyl-carrier protein] <=> Acyl-carrier protein. CoA + Apo-[acyl-carrier protein] <=> Adenosine 3',5'-bisphosphate + Acyl-carrier protein (R01625, EC 2.7.8.7). Catalysed by holo-[acyl-carrier protein] synthase: SSU98_1817.
- alpha-D-Glucose <=> alpha-D-Glucose 6-phosphate. ATP + alpha-D-Glucose <=> ADP + alpha-D-Glucose 6-phosphate (R01786, EC 2.7.1.2). Catalysed by glucokinase: SSU98_0832.
- Bilirubin beta-diglucuronide <=> D-Urobilinogen. Bilirubin beta-diglucuronide + 2 H2O + 3 Reduced acceptor <=> D-Urobilinogen + 2 D-Glucuronate + 3 Acceptor (R04979, EC 3.2.1.31). Catalysed by beta-glucuronidase: SSU98_1179, SSU98_1180.
- Prunasin <=> Mandelonitrile. Prunasin + H2O <=> Mandelonitrile + D-Glucose (R02558, EC 3.2.1.21). Catalysed by beta-glucosidase: SSU98_2147, SSU98_2149; beta-glucosidase: SSU98_2082.
- N6-Acetyl-LL-2,6-diaminoheptanedioate <=> LL-2,6-Diaminoheptanedioate. N6-Acetyl-LL-2,6-diaminoheptanedioate + H2O <=> Acetate + LL-2,6-Diaminoheptanedioate (R02733, EC 3.5.1.47). Catalysed by N-acetyldiaminopimelate deacetylase: SSU98_2045.
- Prunasin <=> Amygdalin. Prunasin + D-Glucose <=> Amygdalin + H2O (R02985, EC 3.2.1.21). Catalysed by beta-glucosidase: SSU98_2147, SSU98_2149; beta-glucosidase: SSU98_2082.
- 5-Phosphoribosylamine <=> 5'-Phosphoribosylglycinamide. ATP + 5-Phosphoribosylamine + Glycine <=> ADP + Orthophosphate + 5'-Phosphoribosylglycinamide (R04144, EC 6.3.4.13). Catalysed by phosphoribosylamine---glycine ligase: SSU98_0035.
- 5'-Phosphoribosylglycinamide <=> 5'-Phosphoribosyl-N-formylglycinamide. 10-Formyltetrahydrofolate + 5'-Phosphoribosylglycinamide <=> Tetrahydrofolate + 5'-Phosphoribosyl-N-formylglycinamide (R04325, EC 2.1.2.2). Catalysed by phosphoribosylglycinamide formyltransferase 1: SSU98_0033.
- 5'-Phosphoribosyl-N-formylglycinamide <=> 2-(Formamido)-N1-(5'-phosphoribosyl)acetamidine. ATP + 5'-Phosphoribosyl-N-formylglycinamide + L-Glutamine + H2O <=> ADP + Orthophosphate + 2-(Formamido)-N1-(5'-phosphoribosyl)acetamidine + L-Glutamate (R04463, EC 6.3.5.3). Catalysed by phosphoribosylformylglycinamidine synthase: SSU98_0030.
- 2-(Formamido)-N1-(5'-phosphoribosyl)acetamidine <=> Aminoimidazole ribotide. ATP + 2-(Formamido)-N1-(5'-phosphoribosyl)acetamidine <=> ADP + Orthophosphate + Aminoimidazole ribotide (R04208, EC 6.3.3.1). Catalysed by phosphoribosylformylglycinamidine cyclo-ligase: SSU98_0032.
- Aminoimidazole ribotide <=> 5-Carboxyamino-1-(5-phospho-D-ribosyl)imidazole. ATP + Aminoimidazole ribotide + HCO3- <=> ADP + Orthophosphate + 5-Carboxyamino-1-(5-phospho-D-ribosyl)imidazole (R07404, EC 6.3.4.18). Catalysed by 5-(carboxyamino)imidazole ribonucleotide synthase: SSU98_0037.
- 5-Carboxyamino-1-(5-phospho-D-ribosyl)imidazole <=> 1-(5-Phospho-D-ribosyl)-5-amino-4-imidazolecarboxylate (R07405, EC 5.4.99.18). Catalysed by 5-(carboxyamino)imidazole ribonucleotide mutase: SSU98_0036.
- 1-(5-Phospho-D-ribosyl)-5-amino-4-imidazolecarboxylate <=> 1-(5'-Phosphoribosyl)-5-amino-4-(N-succinocarboxamide)-imidazole. ATP + 1-(5-Phospho-D-ribosyl)-5-amino-4-imidazolecarboxylate + L-Aspartate <=> ADP + Orthophosphate + 1-(5'-Phosphoribosyl)-5-amino-4-(N-succinocarboxamide)-imidazole (R04591, EC 6.3.2.6). Catalysed by phosphoribosylaminoimidazole-succinocarboxamide synthase: SSU98_0029.
- 1-(5'-Phosphoribosyl)-5-amino-4-(N-succinocarboxamide)-imidazole <=> 1-(5'-Phosphoribosyl)-5-amino-4-imidazolecarboxamide. 1-(5'-Phosphoribosyl)-5-amino-4-(N-succinocarboxamide)-imidazole <=> Fumarate + 1-(5'-Phosphoribosyl)-5-amino-4-imidazolecarboxamide (R04559, EC 4.3.2.2). Catalysed by adenylosuccinate lyase: SSU98_0040.
- 1-(5'-Phosphoribosyl)-5-amino-4-imidazolecarboxamide <=> 1-(5'-Phosphoribosyl)-5-formamido-4-imidazolecarboxamide. 10-Formyltetrahydrofolate + 1-(5'-Phosphoribosyl)-5-amino-4-imidazolecarboxamide <=> Tetrahydrofolate + 1-(5'-Phosphoribosyl)-5-formamido-4-imidazolecarboxamide (R04560, EC 2.1.2.3). Catalysed by phosphoribosylaminoimidazolecarboxamide formyltransferase / IMP cyclohydrolase: SSU98_0034.
- UDP-glucose <=> D-Glucose 1-phosphate. UTP + D-Glucose 1-phosphate <=> Diphosphate + UDP-glucose (R00289, EC 2.7.7.9). Catalysed by UTP--glucose-1-phosphate uridylyltransferase: SSU98_2041.
- D-Fructose <=> D-Fructose 6-phosphate. ATP + D-Fructose <=> ADP + D-Fructose 6-phosphate (R00760, EC 2.7.1.4). Catalysed by fructokinase: SSU98_1820.
- Sucrose <=> D-Fructose. Sucrose + H2O <=> D-Fructose + D-Glucose (R00801, EC 3.2.1.26). Catalysed by beta-fructofuranosidase: SSU98_1352, SSU98_1822.
- Enzyme N6-(dihydrolipoyl)lysine + NAD+ <=> Enzyme N6-(lipoyl)lysine + NADH + H+ (R07618, EC 1.8.1.4). Catalysed by dihydrolipoyl dehydrogenase: SSU98_1837.
- Sinigrin-6-phosphate + H2O <=> Allyl isothiocyanate + Sulfate + D-Glucose 6-phosphate (R13792, EC 3.2.1.86). Catalysed by 6-phospho-beta-glucosidase: SSU98_0186, SSU98_1500, SSU98_2081.

Other genes on the map:
- SSU98_0027: Fatty acid/phospholipid biosynthesis enzyme [K03621; EC 2.3.1.274]

The pathway described above: Biosynthesis of secondary metabolites - Streptococcus suis 98HAH33 (serotype 2)
KEGG pathway ssv01110

Modules complete in this genome:
- Valine/isoleucine biosynthesis, pyruvate => valine / 2-oxobutanoate => isoleucine (M00019)
- Cysteine biosynthesis, serine => cysteine (M00021)
- C10-C20 isoprenoid biosynthesis, bacteria (M00364)
- Threonine biosynthesis, aspartate => homoserine => threonine (M00018)
- Leucine biosynthesis, 2-oxoisovalerate => 2-oxoisocaproate (M00432)
- dTDP-L-Rha biosynthesis, Glc-1P => dTDP-L-Rha (M00793)
